One subsystem of Path2Models BMID000000140532, a genome-scale metabolic model of Beijerinckia indica subsp. indica (strain ATCC 9039 / DSM 1715 / NCIB 8712): 2 reactions and 4 genes.
The model assigns no subsystems; reactions are grouped by the KEGG pathway of their KEGG reaction, so a group may be only a fragment of its pathway. Arrows are two-way because the pipeline did not curate directions.

1. R05247, EC 1.13.11.-, 1.14.12.-
   H(+) + NADH(2-) + dioxygen + p-cumate <=> cis-5,6-dihydroxy-4-isopropylcyclohexa-1,3-dienecarboxylate + NAD(+)  (intracellular)
   Genes: Bind_2488 or Bind_2768 or Bind_2850
   KEGG R05247

2. 2-Hydroxy-5-methyl-cis,cis-muconate 2-Oxo-5-methyl-cis-muconate isomerase, EC 5.3.2.-
   2-Hydroxy-5-methyl-cis,cis-muconate <=> 5-methyl-2-oxo-3-hexene-1,6-dioate  (intracellular)
   Genes: Bind_3691
   KEGG R05389

Subsystem: Xylene degradation